Glyoxylate and dicarboxylate metabolism in Mycoplasma gallisepticum NY01_2001.047-5-1P
Subsystem of Path2Models BMID000000142270, a genome-scale metabolic model of Mycoplasma gallisepticum NY01_2001.047-5-1P. It holds 2 reactions and 1 gene.
The model assigns no subsystems; reactions are grouped by the KEGG pathway of their KEGG reaction, so a group may be only a fragment of its pathway. Arrows are two-way because the pipeline did not curate directions.

reaction | equation | compartment | EC | gene rule | PMID
MNXR2619_i: 5,10-Methylenetetrahydrofolate:glycine hydroxymethyltransferase | (6R)-5,10-methylenetetrahydrofolate + H2O + glycine <-> L-serine + (6S)-5,6,7,8-tetrahydrofolate | intracellular | 2.1.2.1 | HFMG01NYA_2230 | -
MNXR5465_i: L-Serine:glyoxylate aminotransferase | L-serine + glyoxylate <-> glycine + 3-hydroxypyruvate | intracellular | 2.6.1.45 | HFMG01NYA_2230 | -